Nicotinate and nicotinamide metabolism in Bifidobacterium longum (strain DJO10A)
Subsystem of Path2Models BMID000000140948, a genome-scale metabolic model of Bifidobacterium longum (strain DJO10A). It holds 18 reactions and 26 genes.
The model assigns no subsystems; reactions are grouped by the KEGG pathway of their KEGG reaction, so a group may be only a fragment of its pathway. Arrows are two-way because the pipeline did not curate directions.

1. L-aspartate:oxygen oxidoreductase (MNXR55085_i), EC 1.4.3.16
   H(+) + hydrogen peroxide + Iminoaspartate <=> dioxygen + L-aspartate(1-)  (intracellular)
   Genes: BLD_0242 or MetaCyc_GJB4_251_MONOMER

2. L-aspartate:NADP+ oxidoreductase (deaminating) (MNXR60407_i), EC 1.4.1.21
   H(+) + H(+) + Iminoaspartate + NADPH <=> L-aspartate(1-) + NADP(+)  (intracellular)
   Genes: BLD_0242

3. L-aspartate:NAD+ oxidoreductase (deaminating) (MNXR55081_i), EC 1.4.1.21
   H(+) + H(+) + NADH(2-) + Iminoaspartate <=> L-aspartate(1-) + NAD(+)  (intracellular)
   Genes: BLD_0242

4. Deamido-NAD+:L-glutamine amido-ligase (AMP-forming) (MNXR33034_i), EC 6.3.1.5, 6.3.5.1
   H2O + ATP + deamido-NAD(2-) + L-glutamine zwitterion <=> H(+) + diphosphate(3-) + AMP + NAD(+) + L-glutamate  (intracellular)
   Genes: BLD_0695 or MetaCyc_GJB4_717_MONOMER

5. NAD+ phosphohydrolase (MNXR3745_i), EC 3.6.1.22, 3.6.1.9, 6.5.1.2
   H2O + NAD(+) <=> 2 H(+) + AMP + beta-nicotinamide D-ribonucleotide  (intracellular)
   Genes: BLD_0985 or MetaCyc_GJB4_36_MONOMER

6. ATP:nicotinamide-nucleotide adenylyltransferase (MNXR3827_i), EC 2.7.7.1, 2.7.7.18
   H(+) + ATP + beta-nicotinamide D-ribonucleotide <=> diphosphate(3-) + NAD(+)  (intracellular)
   Genes: BLD_0782

7. ATP:NAD+ 2'-phosphotransferase (MNXR3759_i), EC 2.7.1.23
   H(+) + NADP(+) + ADP <=> ATP + NAD(+)  (intracellular)
   Genes: BLD_0794 or BLD_0589 or BLD_0590 or BLD_0591 or MetaCyc_GJB4_822_MONOMER

8. NADPH:NAD+ oxidoreductase (MNXR3771_i), EC 1.6.1.1, 1.6.1.2
   NADPH + NAD(+) <=> NADH(2-) + NADP(+)  (intracellular)
   Genes: BLD_0589 or BLD_0590 or BLD_0591 or BLD_0794 or MetaCyc_GJB4_608_MONOMER or MetaCyc_GJB4_609_MONOMER or MetaCyc_GJB4_610_MONOMER

9. NADP+ 2'-phosphohydrolase (MNXR3767_i), EC 3.1.3.-
   H2O + NADP(+) <=> NAD(+) + phosphate  (intracellular)

10. deamido-NAD+:ammonia ligase (AMP-forming) (MNXR3769_i), EC 6.3.1.5, 6.3.5.1
   H(+) + diphosphate(3-) + AMP + NAD(+) <=> NH4(+) + ATP + deamido-NAD(2-)  (intracellular)
   Genes: BLD_0695 or MetaCyc_GJB4_717_MONOMER

11. Deamino-NAD+ nucleotidohydrolase (MNXR1659_i), EC 3.6.1.22, 3.6.1.9
   H2O + deamido-NAD(2-) <=> 2 H(+) + AMP + nicotinate beta-D-ribonucleotide  (intracellular)
   Genes: BLD_0985

12. Nicotinate-nucleotide:pyrophosphate phosphoribosyltransferase (carboxylating) (MNXR55770_i), EC 2.4.2.19
   2 H(+) + 5-phosphoribosyl diphosphate + quinolinate(2-) <=> diphosphate(3-) + CO(2) + nicotinate beta-D-ribonucleotide  (intracellular)
   Genes: BLD_0243 or MetaCyc_GJB4_252_MONOMER

13. Nicotinate D-ribonucleotide phosphohydrolase (MNXR3870_i), EC 3.1.3.5
   nicotinate beta-D-ribonucleotide + H2O <=> beta-D-ribosylnicotinate + phosphate  (intracellular)
   Genes: BLD_0036

14. ATP:nicotinamide-nucleotide adenylyltransferase (MNXR3836_i), EC 2.7.7.1, 2.7.7.18
   H(+) + nicotinate beta-D-ribonucleotide + ATP <=> diphosphate(3-) + deamido-NAD(2-)  (intracellular)
   Genes: BLD_0782 or MetaCyc_GJB4_810_MONOMER

15. Nicotinate D-ribonucleotide:diphosphate phosphoribosyltransferase (MNXR55749_i), EC 2.4.2.11
   H(+) + nicotinate + 5-phosphoribosyl diphosphate <=> diphosphate(3-) + nicotinate beta-D-ribonucleotide  (intracellular)
   Genes: BLD_1032 or MetaCyc_GJB4_1065_MONOMER

16. Nicotinamide amidohydrolase (MNXR3835_i), EC 3.5.1.19
   H2O + nicotinamide <=> NH4(+) + nicotinate  (intracellular)
   Genes: BLD_0635 or MetaCyc_GJB4_533_MONOMER

17. Nicotinamide ribonucleotide phosphohydrolase (MNXR15016_i), EC 3.1.3.5
   H2O + beta-nicotinamide D-ribonucleotide <=> beta-nicotinamide D-riboside + phosphate  (intracellular)
   Genes: BLD_0036 or MetaCyc_GJB4_15_MONOMER or MetaCyc_GJB4_36_MONOMER

18. glycerone phosphate:iminosuccinate alkyltransferase (cyclizing) (MNXR55871_i), EC 2.5.1.72
   Iminoaspartate + glycerone phosphate <=> 2 H2O + quinolinate(2-) + phosphate  (intracellular)
   Genes: BLD_0241 or MetaCyc_GJB4_250_MONOMER